Streptomycin biosynthesis in Streptococcus gallolyticus
Subsystem of 315405.0 (lanl/friendlyNets), a genome-scale metabolic model of Streptococcus gallolyticus. It holds 6 reactions and 6 genes.
The model file names no subsystems; reactions are grouped by the subsystem or pathway that their identifiers have in BiGG, VMH, KEGG or MetaCyc, so a group may be only a fragment of its pathway.

- Glucose-1-phosphate + TTP -> PPi + dTDPglucose in the cytosol. dTTP:alpha-D-glucose-1-phosphate thymidylyltransferase (EC 2.7.7.24), encoded by QIX74088.1.
- dTDPglucose -> H2O + dTDP-4-oxo-6-deoxy-D-glucose in the cytosol. dTDPglucose 4,6-hydro-lyase (EC 4.2.1.46), encoded by QIX74090.1.
- dTDP-4-oxo-6-deoxy-D-glucose <-> dTDP-4-oxo-L-rhamnose in the cytosol. dTDP-4-dehydro-6-deoxy-D-glucose 3,5-epimerase (EC 5.1.3.13), encoded by QIX74089.1.
- dTDP-rhamnose + NADP <-> NADPH + H+ + dTDP-4-oxo-L-rhamnose in the cytosol. dTDP-6-deoxy-L-mannose:NADP+ 4-oxidoreductase (EC 1.1.1.133), encoded by QIX74643.1.
- Inositol 3-phosphate + H2O -> Phosphate + L-Inositol in the cytosol. 1D-myo-Inositol 3-phosphate phosphohydrolase (EC 3.1.3.25), encoded by QIX74399.1.
- ATP + D-Glucose -> ADP + H+ + D-glucose-6-phosphate in the cytosol. ATP:D-glucose 6-phosphotransferase (EC 2.7.1.1, 2.7.1.2), encoded by QIX73890.1.